AGORA2 Escherichia coli O104 H4 str Ec11 5604: Methane metabolism
Organism: Escherichia coli O104 H4 str Ec11 5604
5 reactions and 6 genes.

1. 6-phospho-3-hexuloisomerase, EC 5.3.1.27
   D-arabino-6-Phospho-hex-3-ulose <=> D-Fructose 6-phosphate  (cytosol)
   Genes: WP_001149592.1 or BAE70_RS13480

2. alpha,beta-Dihydroxyethyl-TPP:formaldehyde glycolaldehydetransferase
   alpha,beta-Dihydroxyethyl-ThDP + formaldehyde <=> glycerone + H+ + Thiamine diphosphate  (cytosol)
   Genes: WP_000006808.1

3. D-Xylulose-5-phosphate:formaldehyde glycolaldehydetransferase
   formaldehyde + D-xylulose 5-phosphate(2-) <=> glycerone + Glyceraldehyde 3-phosphate  (cytosol)
   Genes: WP_000006808.1

4. formaldehyde dehydrogenase, EC 1.1.1, 1.1.1.284
   hydroxymethylglutathione + NAD+ <=> S-formylglutathionate(1-) + H+ + NADH  (cytosol)
   Genes: WP_000842102.1 or BAE70_RS20345

5. S-(hydroxymethyl)glutathione:NADP+ oxidoreductase, EC 1.1.1.284
   S-(hydroxymethyl)glutathione(1-) + NADP+ <=> S-formylglutathionate(1-) + H+ + NADPH  (cytosol)
   Genes: WP_000646142.1 or (WP_000842102.1 or BAE70_RS20345)